# Cardiolipin Biosynthesis CL(i-12:0/a-21:0/i-24:0/a-15:0) (SMP0050721, PW051629)

Organism: Homo sapiens
Category: Disease

## Description
Cardiolipin (CL) is an important component of the inner mitochondrial membrane where it constitutes about 20% of the total lipid composition. It is essential for the optimal function of numerous enzymes that are involved in mitochondrial energy metabolism. (Wikipedia) Cardiolipin biosynthesis occurs mainly in the mitochondria, but there also exists an alternative synthesis route for CDP-diacylglycerol that takes place in the endoplasmic reticulum. This second route may supplement this pathway. All membrane-localized enzymes are coloured dark green in the image. First, dihydroxyacetone phosphate (or glycerone phosphate) from glycolysis is used by the cytosolic enzyme glycerol-3-phosphate dehydrogenase [NAD(+)] to synthesize sn-glycerol 3-phosphate. Second, the mitochondrial outer membrane enzyme glycerol-3-phosphate acyltransferase esterifies an acyl-group to the sn-1 position of sn-glycerol 3-phosphate to form 1-acyl-sn-glycerol 3-phosphate (lysophosphatidic acid or LPA). Third, the enzyme 1-acyl-sn-glycerol-3-phosphate acyltransferase converts LPA into phosphatidic acid (PA or 1,2-diacyl-sn-glycerol 3-phosphate) by esterifying an acyl-group to the sn-2 position of the glycerol backbone. PA is then transferred to the inner mitochondrial membrane to continue cardiolipin synthesis. Fourth, magnesium-dependent phosphatidate cytidylyltransferase catalyzes the conversion of PA into CDP-diacylglycerol. Fifth, CDP-diacylglycerol--glycerol-3-phosphate 3-phosphatidyltransferase synthesizes phosphatidylglycerophosphate (PGP). Sixth, phosphatidylglycerophosphatase and protein-tyrosine phosphatase dephosphorylates PGP to form phosphatidylglycerol (PG). Last, cardiolipin synthase catalyzes the synthesis of cardiolipin by transferring a phosphatidyl group from a second CDP-diacylglycerol to PG. It requires a divalent metal cation cofactor. Newly synthesized cardiolipins undergo remodeling, a process carried out by the enzyme tafazzin. A mutated tafazzin gene disrupts this post-synthetic remodeling and causes Barth syndrome (BTHS), an X-linked human disease (PMID: 16973164). BTHS patients seem to lack acyl specificity and consequently, many potential cardiolipin species can exist (PMID: 16226238).

## Proteins
Phosphatidate cytidylyltransferase 2 (CDS2, O95674); Cardiolipin synthase (CRLS1, Q9UJA2); CDP-diacylglycerol--glycerol-3-phosphate 3-phosphatidyltransferase, mitochondrial (PGS1, Q32NB8); Glycerol-3-phosphate acyltransferase 1, mitochondrial (GPAM, Q9HCL2); Glycerol-3-phosphate dehydrogenase [NAD(+)], cytoplasmic (GPD1, P21695); Phosphatidylglycerophosphatase and protein-tyrosine phosphatase 1 (PTPMT1, Q8WUK0); 1-acyl-sn-glycerol-3-phosphate acyltransferase epsilon (AGPAT5, Q9NUQ2)

## Metabolites
Anteisoheneicosanoyl-CoA; CDP-DG(i-12:0/a-21:0); CDP-DG(i-24:0/a-15:0); CL(i-12:0/a-21:0/i-24:0/a-15:0); Coenzyme A; Cytidine monophosphate; Cytidine triphosphate; Dihydroxyacetone phosphate; Glycerol 3-phosphate; Hydrogen Ion; Isododecanoyl-CoA; LPA(i-12:0/0:0); NAD; NADH; PA(i-12:0/a-21:0); PG(i-12:0/a-21:0); PGP(i-12:0/a-21:0); Phosphate; Pyrophosphate; Water

## Reactions and transport
1. NADH + Dihydroxyacetone phosphate + Hydrogen Ion => NAD + Glycerol 3-phosphate; catalyst: Glycerol-3-phosphate dehydrogenase [NAD(+)], cytoplasmic (GPD1)
2. Isododecanoyl-CoA + Glycerol 3-phosphate => Coenzyme A + LPA(i-12:0/0:0); catalyst: Glycerol-3-phosphate acyltransferase 1, mitochondrial (GPAM)
3. LPA(i-12:0/0:0) + Anteisoheneicosanoyl-CoA => Coenzyme A + PA(i-12:0/a-21:0); catalyst: 1-acyl-sn-glycerol-3-phosphate acyltransferase epsilon (AGPAT5)
4. Cytidine triphosphate + PA(i-12:0/a-21:0) => CDP-DG(i-12:0/a-21:0) + Pyrophosphate; catalyst: Phosphatidate cytidylyltransferase 2 (CDS2); EC 2.7.7.41
5. CDP-DG(i-12:0/a-21:0) + Glycerol 3-phosphate => Cytidine monophosphate + PGP(i-12:0/a-21:0); catalyst: CDP-diacylglycerol--glycerol-3-phosphate 3-phosphatidyltransferase, mitochondrial (PGS1); EC 2.7.8.5
6. Water + PGP(i-12:0/a-21:0) => Phosphate + PG(i-12:0/a-21:0); catalyst: Phosphatidylglycerophosphatase and protein-tyrosine phosphatase 1 (PTPMT1)
7. CDP-DG(i-24:0/a-15:0) + PG(i-12:0/a-21:0) => Cytidine monophosphate + CL(i-12:0/a-21:0/i-24:0/a-15:0); catalyst: Cardiolipin synthase (CRLS1)

## Linked pathways
Glycolysis via Dihydroxyacetone phosphate

## References
PMID 16678169, PMID 21173190, PMID 22409430, PMID 18238778, PMID 16460752, PMID 24549054, PMID 7772607, PMID 14702039, PMID 17974005